Pathway: Glutathione metabolism - Mesorhizobium sp. WSM4904
KEGG pathway mews00480
Organism: Mesorhizobium sp. WSM4904 (Prokaryotes > Bacteria > Alphaproteobacteria > Mesorhizobium)
Projected from a reference pathway through KEGG orthologs, so not all of it need apply to this organism.
Only part of this genome's gene assignments is listed here.
Class: Metabolism > Metabolism of other amino acids

Reactions:
gamma-L-Glutamyl-L-cysteine => Glutathione. ATP + gamma-L-Glutamyl-L-cysteine + Glycine <=> ADP + Orthophosphate + Glutathione (R00497, EC 6.3.2.3). Catalysed by glutathione synthase: gshB (QAZ47_03535).
Glutathione => Cys-Gly + L-Glutamate. Glutathione + H2O <=> Cys-Gly + L-Glutamate (R00494, EC 3.4.19.13). Catalysed by gamma-glutamyltranspeptidase / glutathione hydrolase: ggt (QAZ47_28940), ggt (QAZ47_31595).
Cys-Gly => Glycine + L-Cysteine. Cys-Gly + H2O <=> L-Cysteine + Glycine (R00899, EC 3.4.11.2). Catalysed by aminopeptidase N: pepN (QAZ47_26910).
Glutathione + L-Amino acid => (5-L-Glutamyl)-L-amino acid + Cys-Gly. Glutathione + L-Amino acid <=> Cys-Gly + (5-L-Glutamyl)-L-amino acid (R01262, EC 2.3.2.2). Catalysed by gamma-glutamyltranspeptidase / glutathione hydrolase: ggt.
R-S-Glutathione => R-S-Cysteinylglycine + L-Glutamate. R-S-Glutathione + H2O <=> R-S-Cysteinylglycine + L-Glutamate (R03916, EC 2.3.2.2). Catalysed by gamma-glutamyltranspeptidase / glutathione hydrolase: ggt.
R-S-Cysteinylglycine => S-Substituted L-cysteine + Glycine. R-S-Cysteinylglycine + H2O <=> S-Substituted L-cysteine + Glycine (R04951, EC 3.4.11.2). Catalysed by aminopeptidase N: pepN.
Glutathione <=> Cys-Gly + 5-Oxoproline (R11861, EC 4.3.2.7). Catalysed by glutathione-specific gamma-glutamylcyclotransferase: QAZ47_17280.
NADP+ => NADPH. 6-Phospho-D-gluconate + NADP+ <=> D-Ribulose 5-phosphate + CO2 + NADPH + H+ (R01528, EC 1.1.1.44). Catalysed by 6-phosphogluconate dehydrogenase: gnd (QAZ47_05055), gndA (QAZ47_10245).
NADP+ => NADPH. beta-D-Glucose 6-phosphate + NADP+ <=> D-Glucono-1,5-lactone 6-phosphate + NADPH + H+ (R02736, EC 1.1.1.363, 1.1.1.49). Catalysed by glucose-6-phosphate 1-dehydrogenase: zwf (QAZ47_05050), zwf (QAZ47_30675).
